AGORA2 Salmonella enterica subsp enterica serovar Newport str SL317: Ascorbate and aldarate metabolism
Organism: Salmonella enterica subsp enterica serovar Newport str SL317
9 reactions and 15 genes.

1. 2-Dehydro-3-deoxy-L-arabinonate hydro-lyase (2DDPENTHL), EC 4.2.1.43
   2-Dehydro-3-deoxy-L-pentonate → 2,5-Dioxopentanoate + H2O  (cytosol)
   Genes: WP_000048160.1 or SNSL317_RS22890

2. L-ascorbate 6-phosphate lactonase (ASCBPL), EC 3.1.1.-
   L-ascorbate-6-phosphate + H2O → 3-keto-L-gulonate-6-phosphate + H+  (cytosol)
   Genes: SNSL317_RS17095

3. galactarate dehydratase (GALCTD), EC 4.2.1.42
   D-Galactarate → 5-Dehydro-4-deoxy-D-glucarate + H2O  (cytosol)
   Genes: (SNSL317_RS12435 or WP_000739136.1) or (SNSL317_RS22950 or WP_000697840.1 or SNSL317_RS28345 or WP_000822143.1)

4. 5-Dehydro-4-deoxy-D-glucarate hydro-lyase (decarboxylating), irreversible (D4DGCDi)
   5-Dehydro-4-deoxy-D-glucarate + H+ → 2,5-Dioxopentanoate + CO2 + H2O  (cytosol)
   Genes: WP_000565902.1

5. 5-dehydro-4-deoxyglucarate aldolase (GLCRAL), EC 4.1.2.20
   5-Dehydro-4-deoxy-D-glucarate → 2-Hydroxy-3-oxopropanoate + Pyruvate  (cytosol)
   Genes: SNSL317_RS12440

6. 2-dehydro-3-deoxyglucarate aldolase (EC 4.1.2.20) (2DH3DGLCA)
   2-Hydroxy-3-oxopropanoate + Pyruvate ⇌ 2-Dehydro-3-deoxy-D-glucarate  (cytosol)
   Genes: SNSL317_RS12440

7. glucarate dehydratase (GLCRD), EC 4.2.1.40
   D-glucarate(2-) → 5-Dehydro-4-deoxy-D-glucarate + H2O  (cytosol)
   Genes: SNSL317_RS13815 or WP_000107113.1 or WP_071526805.1

8. D-glucarate hydro-lyase (GLCRHL), EC 4.2.1.40
   D-glucarate(2-) → 2-Dehydro-3-deoxy-D-glucarate + H2O  (cytosol)
   Genes: WP_071526805.1 or SNSL317_RS13815 or WP_000107113.1

9. L-Gulono-1,4-lactone lactonohydrolase (LGCN14LACH)
   L-gulono-1,4-lactone + H2O ⇌ L-gulonate + H+  (cytosol)
   Genes: WP_000560527.1